The Consensus Genome-Scale Metabolic Model of Yeast (hongzhonglu/digital_cell_course): Transport [c, m]
Organism: Saccharomyces cerevisiae S288C
104 reactions and 26 genes.

reaction | equation | compartment | EC | gene rule | PMID
2-oxoadipate and 2-oxoglutarate transport | 2-oxoadipic acid [mitochondrion] + 2-oxoglutarate [cytoplasm] <-> 2-oxoadipic acid [cytoplasm] + 2-oxoglutarate [mitochondrion] | several | - | ODC2 [YOR222W] or ODC1 [YPL134C] | 16844075, 11013234
3-hexaprenyl-4,5-dihydroxybenzoate transport | 3-hexaprenyl-4,5-dihydroxybenzoic acid [cytoplasm] <-> 3-hexaprenyl-4,5-dihydroxybenzoic acid [mitochondrion] | several | - | - | 11583838
ADP/ATP transporter | ADP [cytoplasm] + ATP [mitochondrion] <-> ADP [mitochondrion] + ATP [cytoplasm] | several | - | PET9 [YBL030C] or AAC3 [YBR085W] or AAC1 [YMR056C] | 22672422, 7003152, 14998997
citrate transport | (S)-malate [mitochondrion] + citrate [cytoplasm] <-> (S)-malate [cytoplasm] + citrate [mitochondrion] | several | - | CTP1 [YBR291C] | -
citrate transport | citrate [cytoplasm] + phosphoenolpyruvate [mitochondrion] <-> citrate [mitochondrion] + phosphoenolpyruvate [cytoplasm] | several | - | CTP1 [YBR291C] | -
coenzyme A transport | CoA [cytoplasm] -> CoA [mitochondrion] | several | - | LEU5 [YHR002W] | 11158296
D-lactate transport | (R)-lactate [cytoplasm] + H+ [cytoplasm] -> (R)-lactate [mitochondrion] + H+ [mitochondrion] | several | - | - | 14871487
D-lactate/pyruvate antiport | (R)-lactate [cytoplasm] + pyruvate [mitochondrion] <-> (R)-lactate [mitochondrion] + pyruvate [cytoplasm] | several | - | - | 14871487
pyruvate transport | H+ [cytoplasm] + pyruvate [cytoplasm] -> H+ [mitochondrion] + pyruvate [mitochondrion] | several | - | (MPC1 [YGL080W] and MPC3 [YGR243W]) or (MPC1 [YGL080W] and MPC2 [YHR162W]) | 22628558
iron (II) transport | iron(2+) [cytoplasm] -> iron(2+) [mitochondrion] | several | - | MRS3 [YJL133W] or MRS4 [YKR052C] | 9660806
isopentenyl diphosphate transport | isopentenyl diphosphate [cytoplasm] <-> isopentenyl diphosphate [mitochondrion] | several | - | - | 11583838
L-glutamate transport | L-glutamate [cytoplasm] -> L-glutamate [mitochondrion] | several | - | AGC1 [YPR021C] | 14622413
NAD transport | NAD [cytoplasm] -> NAD [mitochondrion] | several | - | YEA6 [YEL006W] or YIA6 [YIL006W] | 16291748, 9169870
ornithine transport | H+ [cytoplasm] + ornithine [mitochondrion] -> H+ [mitochondrion] + ornithine [cytoplasm] | several | - | ORT1 [YOR130C] | 10428783
pentaprenyl diphosphate transport | pentaprenyl diphosphate [cytoplasm] <-> pentaprenyl diphosphate [mitochondrion] | several | - | - | 11583838
phosphate transport | H+ [cytoplasm] + phosphate [cytoplasm] -> H+ [mitochondrion] + phosphate [mitochondrion] | several | - | PIC2 [YER053C] or MIR1 [YJR077C] | -
succinate-fumarate transport | fumarate [mitochondrion] + succinate [cytoplasm] -> fumarate [cytoplasm] + succinate [mitochondrion] | several | - | SFC1 [YJR095W] | 9395087
2-dehydro-3-deoxy-D-arabino-heptonate7-phohsphate transport | 7-phospho-2-dehydro-3-deoxy-D-arabino-heptonic acid [cytoplasm] <-> 7-phospho-2-dehydro-3-deoxy-D-arabino-heptonic acid [mitochondrion] | several | - | - | -
2-dehydropantoate transport | 2-dehydropantoate [cytoplasm] <-> 2-dehydropantoate [mitochondrion] | several | - | - | -
2-isopropylmalate transport | 2-isopropylmalate [cytoplasm] <-> 2-isopropylmalate [mitochondrion] | several | - | OAC1 [YKL120W] | -
2-methyl-1-butanol transport | 2-methylbutanol [cytoplasm] <-> 2-methylbutanol [mitochondrion] | several | - | - | -
2-methylbutanal transport | 2-methylbutanal [cytoplasm] <-> 2-methylbutanal [mitochondrion] | several | - | - | -
2-methylpropanal transport | isobutyraldehyde [cytoplasm] <-> isobutyraldehyde [mitochondrion] | several | - | - | -
2-oxobutanoate transporter | 2-oxobutanoate [cytoplasm] <-> 2-oxobutanoate [mitochondrion] | several | - | AQR1 [YNL065W] or JEN1 [YKL217W] | -
2-phenylethanol transport | 2-phenylethanol [mitochondrion] <-> 2-phenylethanol [cytoplasm] | several | - | - | -
3-carboxy-4-methyl-2-oxopentanoate transport | (2S)-2-isopropyl-3-oxosuccinate [cytoplasm] <-> (2S)-2-isopropyl-3-oxosuccinate [mitochondrion] | several | - | - | -
3-methyl-2-oxopentanoate transport | (S)-3-methyl-2-oxopentanoate [cytoplasm] <-> (S)-3-methyl-2-oxopentanoate [mitochondrion] | several | - | - | -
3-methylbutanal transport | 3-methylbutanal [cytoplasm] <-> 3-methylbutanal [mitochondrion] | several | - | - | -
3-octaprenyl-4-hydroxybenzoate transport | 3-hexaprenyl-4-hydroxybenzoic acid [cytoplasm] <-> 3-hexaprenyl-4-hydroxybenzoic acid [mitochondrion] | several | - | - | -
4-aminobenzoate transport | 4-aminobenzoate [cytoplasm] <-> 4-aminobenzoate [mitochondrion] | several | - | - | -
4-aminobutanal transport | 4-aminobutanal [cytoplasm] <-> 4-aminobutanal [mitochondrion] | several | - | - | -
4-aminobutyrate transport | gamma-aminobutyrate [cytoplasm] <-> gamma-aminobutyrate [mitochondrion] | several | - | - | -
4-hydroxy-2-oxoglutarate transport | 4-hydroxy-2-oxoglutarate [cytoplasm] <-> 4-hydroxy-2-oxoglutarate [mitochondrion] | several | - | - | -
4-hydroxybenzoate transport | 4-hydroxybenzoate [cytoplasm] <-> 4-hydroxybenzoate [mitochondrion] | several | - | - | -
5-aminolevulinate transport | 5-aminolevulinate [cytoplasm] <-> 5-aminolevulinate [mitochondrion] | several | - | - | -
acetaldehyde transport | acetaldehyde [mitochondrion] <-> acetaldehyde [cytoplasm] | several | - | - | -
adenine transport | adenine [cytoplasm] <-> adenine [mitochondrion] | several | - | - | -
asparagine transport | L-asparagine [cytoplasm] -> L-asparagine [mitochondrion] | several | - | GNP1 [YDR508C] | -
CO2 transport | CO2 [cytoplasm] <-> CO2 [mitochondrion] | several | - | - | -
D-erythrose 4-phosphate transport | D-erythrose 4-phosphate [cytoplasm] <-> D-erythrose 4-phosphate [mitochondrion] | several | - | - | -
dhnpt transport | 7,8-dihydroneopterin [cytoplasm] <-> 7,8-dihydroneopterin [mitochondrion] | several | - | - | -
dihydrofolate transport | dihydrofolic acid [cytoplasm] <-> dihydrofolic acid [mitochondrion] | several | - | - | -
dihydropteroate transport | 7,8-dihydropteroate [cytoplasm] <-> 7,8-dihydropteroate [mitochondrion] | several | - | - | -
dihydroxyacetone phosphate transport | dihydroxyacetone phosphate [mitochondrion] <-> dihydroxyacetone phosphate [cytoplasm] | several | - | - | 22672422
ethanol transport, mitochondrial | ethanol [cytoplasm] <-> ethanol [mitochondrion] | several | - | - | -
farnesyl diphosphate transport | farnesyl diphosphate [cytoplasm] <-> farnesyl diphosphate [mitochondrion] | several | - | - | -
formate transport | formate [mitochondrion] -> formate [cytoplasm] | several | - | - | -
glycerol-3-phosphate shuttle | glycerol 3-phosphate [cytoplasm] <-> glycerol 3-phosphate [mitochondrion] | several | - | - | 22672422
glycine transport | L-glycine [cytoplasm] <-> L-glycine [mitochondrion] | several | - | YMC1 [YPR058W] | -
glycoaldehyde transport | glycolaldehyde [cytoplasm] <-> glycolaldehyde [mitochondrion] | several | - | - | -
guanine transport | guanine [cytoplasm] <-> guanine [mitochondrion] | several | - | - | -
guanosine transport | guanosine [cytoplasm] -> guanosine [mitochondrion] | several | - | - | -
hydroxymethylglutaryl-CoA transport | 3-hydroxy-3-methylglutaryl-CoA [cytoplasm] <-> 3-hydroxy-3-methylglutaryl-CoA [mitochondrion] | several | - | - | -
indole-3-acetaldehyde transport | indol-3-ylacetaldehyde [cytoplasm] <-> indol-3-ylacetaldehyde [mitochondrion] | several | - | - | -
indole-3-acetate transport | indole-3-acetate [cytoplasm] <-> indole-3-acetate [mitochondrion] | several | - | - | -
isoamyl alcohol transport | isoamylol [cytoplasm] <-> isoamylol [mitochondrion] | several | - | - | -
isobutyl alcohol transport | isobutanol [cytoplasm] <-> isobutanol [mitochondrion] | several | - | - | -
L-alanine transport | L-alanine [mitochondrion] -> L-alanine [cytoplasm] | several | - | - | -
L-erythro-4-hydroxyglutamate transport | erythro-4-hydroxy-L-glutamic acid [cytoplasm] <-> erythro-4-hydroxy-L-glutamic acid [mitochondrion] | several | - | - | -
L-isoleucine transport | L-isoleucine [mitochondrion] -> L-isoleucine [cytoplasm] | several | - | - | -
L-proline transport | L-proline [cytoplasm] <-> L-proline [mitochondrion] | several | - | - | -
methionine transport | L-methionine [mitochondrion] -> L-methionine [cytoplasm] | several | - | GNP1 [YDR508C] | -
NH3 transport | ammonium [cytoplasm] <-> ammonium [mitochondrion] | several | - | - | -
O2 transport | oxygen [cytoplasm] <-> oxygen [mitochondrion] | several | - | - | -
panthetheine 4'-phosphate transport | pantetheine 4'-phosphate [cytoplasm] <-> pantetheine 4'-phosphate [mitochondrion] | several | - | - | -
phenylacetaldehyde transport | phenylacetaldehyde [cytoplasm] <-> phenylacetaldehyde [mitochondrion] | several | - | - | -
phenylalanine transport | L-phenylalanine [cytoplasm] -> L-phenylalanine [mitochondrion] | several | - | - | -
protoporphyrinogen IX transport | protoporphyrinogen [cytoplasm] <-> protoporphyrinogen [mitochondrion] | several | - | - | -
PRPP transport | PRPP [cytoplasm] <-> PRPP [mitochondrion] | several | - | - | -
pyrophosphate transport | diphosphate [cytoplasm] <-> diphosphate [mitochondrion] | several | - | - | -
quinolinate transport | quinolinate [cytoplasm] <-> quinolinate [mitochondrion] | several | - | - | -
riboflavin transport | riboflavin [cytoplasm] -> riboflavin [mitochondrion] | several | - | - | -
S-adenosyl-L-homocysteine transport | S-adenosyl-L-homocysteine [cytoplasm] <-> S-adenosyl-L-homocysteine [mitochondrion] | several | - | - | -
serine transport | L-serine [cytoplasm] <-> L-serine [mitochondrion] | several | - | GNP1 [YDR508C] | -
threonine transport | L-threonine [cytoplasm] -> L-threonine [mitochondrion] | several | - | GNP1 [YDR508C] | -
tryptophan transport | L-tryptophan [cytoplasm] -> L-tryptophan [mitochondrion] | several | - | - | -
tryptophol transport | tryptophol [cytoplasm] <-> tryptophol [mitochondrion] | several | - | - | -
tyrosine transport | L-tyrosine [cytoplasm] -> L-tyrosine [mitochondrion] | several | - | - | -
valine transport | L-valine [cytoplasm] <-> L-valine [mitochondrion] | several | - | - | -
water diffusion | H2O [cytoplasm] <-> H2O [mitochondrion] | several | - | - | -
proton leak | H+ [cytoplasm] -> H+ [mitochondrion] | several | - | - | 22672422
heme a transport | heme a [mitochondrion] <-> heme a [cytoplasm] | several | - | - | -
Magnesium transporter MRS2, mitochondrial (RNA-splicing protein MRS2) | Mg(2+) [cytoplasm] <-> Mg(2+) [mitochondrion] | several | - | MRS2 [YOR334W] or MFM1 [YPL060W] | -
N-acetyl-L-glutamate transport | N-acetyl-L-glutamate [cytoplasm] <-> N-acetyl-L-glutamate [mitochondrion] | several | - | - | -
nicotinate transport | H+ [cytoplasm] + nicotinate [cytoplasm] <-> H+ [mitochondrion] + nicotinate [mitochondrion] | several | - | - | -
propionyl-CoA transport | ATP [cytoplasm] + H2O [cytoplasm] + propionyl-CoA [cytoplasm] -> ADP [mitochondrion] + H+ [mitochondrion] + phosphate [mitochondrion] + propionyl-CoA [mitochondrion] | several | - | - | -
oleate transport | oleate [cytoplasm] <-> oleate [mitochondrion] | several | - | - | -
L-glutamine transport | L-glutamine [cytoplasm] <-> L-glutamine [mitochondrion] | several | - | - | -
O-acetyl-L-serine transport | O-acetyl-L-serine [cytoplasm] <-> O-acetyl-L-serine [mitochondrion] | several | - | - | -
hydrogen sulfide transport | hydrogen sulfide [cytoplasm] <-> hydrogen sulfide [mitochondrion] | several | - | - | -
L-cysteinylglycine transport | H+ [cytoplasm] + L-cysteinylglycine [cytoplasm] <-> H+ [mitochondrion] + L-cysteinylglycine [mitochondrion] | several | - | - | -
thiosulfate transport | thiosulfate [cytoplasm] <-> thiosulfate [mitochondrion] | several | - | - | -
sulphite transport | sulphite [cytoplasm] <-> sulphite [mitochondrion] | several | - | - | -
ethyl hexanoate transport, mitochondrial | ethyl hexanoate [mitochondrion] <-> ethyl hexanoate [cytoplasm] | several | - | - | -
ethyl octanoate transport, mitochondrial | ethyl octanoate [mitochondrion] <-> ethyl octanoate [cytoplasm] | several | - | - | -
ethyl butanoate transport, mitochondrial | ethyl butanoate [mitochondrion] <-> ethyl butanoate [cytoplasm] | several | - | - | -
hexyl acetate transport, mitochondrial | hexyl acetate [mitochondrion] -> hexyl acetate [cytoplasm] | several | - | - | -
ethyl decanoate transport, mitochondrial | ethyl decanoate [mitochondrion] -> ethyl decanoate [cytoplasm] | several | - | - | -
ethyl acetate transport, mitochondrial | ethyl acetate [mitochondrion] -> ethyl acetate [cytoplasm] | several | - | - | -
1-propyl alcohol transport, mitochondrial | propanol [mitochondrion] <-> propanol [cytoplasm] | several | - | - | -
methionol transport, mitochondrial | methionol [mitochondrion] <-> methionol [cytoplasm] | several | - | - | -
tyrosol transport, mitochondrial | tyrosol [mitochondrion] <-> tyrosol [cytoplasm] | several | - | - | -
ethyl propionate transport, mitochondrial | ethyl propionate [mitochondrion] <-> ethyl propionate [cytoplasm] | several | - | - | -
polyphosphate transport, c-m | H+ [cytoplasm] + polyphosphate [cytoplasm] <-> H+ [mitochondrion] + polyphosphate [mitochondrion] | several | - | - | -

Genes: ODC2, ODC1, PET9, AAC3, AAC1, CTP1, LEU5, MRS3, MRS4, AGC1, YEA6, YIA6, ORT1, PIC2, MIR1, SFC1, OAC1, AQR1, JEN1, GNP1, YMC1, MPC1, MPC3, MPC2, MRS2, MFM1